Lactobacillus casei T71499 (Tjmoutinho/Lactobacillus): Pantothenate and CoA biosynthesis
Organism: Lacticaseibacillus casei T71499
11 reactions and 7 genes.
The model file names no subsystems; reactions are grouped by the subsystem or pathway that their identifiers have in BiGG, VMH, KEGG or MetaCyc, so a group may be only a fragment of its pathway.

1. CoA:apo-[acyl-carrier-protein] pantetheinephosphotransferase, EC 2.7.8.-, 2.7.8.7
   CoA + apo-ACP <-> Adenosine 3-5-bisphosphate + ACP  (cytosol)
   Genes: 1051658_._3_._peg_._2346

2. ATP:pantothenate 4'-phosphotransferase, EC 2.7.1.33
   ATP + PAN <-> ADP + H+ + 4-phosphopantothenate  (cytosol)
   Genes: 1051658_._3_._peg_._2009 or 1051658_._3_._peg_._2009

3. (R)-4'-Phosphopantothenate:L-cysteine ligase, EC 6.3.2.5
   CTP + L-Cysteine + 4-phosphopantothenate -> PPi + CMP + 2 H+ + (R)-4'-Phosphopantothenoyl-L-cysteine  (cytosol)
   Genes: 1051658_._3_._peg_._1710

4. ATP:pantothenate 4'-phosphotransferase, EC 2.7.1.33
   ATP + N-Pantothenoylcysteine <-> ADP + H+ + (R)-4'-Phosphopantothenoyl-L-cysteine  (cytosol)
   Genes: 1051658_._3_._peg_._2009

5. N-[(R)-4'-Phosphopantothenoyl]-L-cysteine carboxy-lyase, EC 4.1.1.36
   H+ + (R)-4'-Phosphopantothenoyl-L-cysteine -> CO2 + Phosphopantetheine  (cytosol)
   Genes: 1051658_._3_._peg_._1710 and 1051658_._3_._peg_._1710

6. ATP:pantetheine-4'-phosphate adenylyltransferase, EC 2.7.7.3
   ATP + Phosphopantetheine <-> PPi + Dephospho-CoA  (cytosol)
   Genes: 1051658_._3_._peg_._1355

7. ATP:dephospho-CoA 3'-phosphotransferase, EC 2.7.1.24
   ATP + Dephospho-CoA -> ADP + CoA + H+  (cytosol)
   Genes: 1051658_._3_._peg_._1792

8. ATP:pantothenate 4'-phosphotransferase, EC 2.7.1.33, 2.7.1.34
   ATP + Pantetheine <-> ADP + H+ + Phosphopantetheine  (cytosol)
   Genes: 1051658_._3_._peg_._2009

9. (R)-4'-Phosphopantothenate:L-cysteine ligase, EC 6.3.2.5, 6.3.2.51
   ATP + L-Cysteine + 4-phosphopantothenate -> PPi + AMP + 2 H+ + (R)-4'-Phosphopantothenoyl-L-cysteine  (cytosol)
   Genes: 1051658_._3_._peg_._1710

10. (R)-Pantoate:NADP+ 2-oxidoreductase, EC 1.1.1.169
   NADP + Pantoate <-> NADPH + H+ + 2-Dehydropantoate  (cytosol)
   Genes: 1051658_._3_._peg_._1526 or 1051658_._3_._peg_._1526

11. 5,10-Methylenetetrahydrofolate:3-methyl-2-oxobutanoate hydroxymethyltransferase, EC 2.1.2.11
   H2O + 3-Methyl-2-oxobutanoate + 5-10-Methylenetetrahydrofolate <-> Tetrahydrofolate + 2-Dehydropantoate  (cytosol)
   Genes: 1051658_._3_._peg_._1833